GCA_003315195.1 (dienerlab/2026_strain_course): L-glutamate degradation XI (reductive Stickland reaction)
Organism: an organism or community that the file does not name
9 reactions and 3 genes.

- Propionate + Lactoyl-CoA <-> H+ + L-Lactate + Propionyl-CoA in the cytosol. lactoyl-CoA:propanoate CoA-transferase (EC 2.8.3.1, 2.8.3.8), encoded by QNRV01000015_1_21 or QNRV01000003_1_64.
- Acetyl-CoA + Propionate <-> Acetate + Propionyl-CoA in the cytosol. Acetyl-CoA:propanoate CoA-transferase (EC 2.8.3.1, 2.8.3.8), encoded by QNRV01000015_1_21 or QNRV01000003_1_64.
- Acetate + Butyryl-CoA <-> Acetyl-CoA + Butyrate in the cytosol. Butanoyl-CoA:acetate CoA-transferase (EC 2.8.3.1, 2.8.3.8), encoded by QNRV01000015_1_21.
- Acetate + Acetoacetyl-CoA <-> Acetyl-CoA + Acetoacetate in the cytosol. Acetoacetyl-CoA:acetate CoA-transferase (EC 2.8.3.1, 2.8.3.8), encoded by QNRV01000015_1_21.
- Acetate + Lactoyl-CoA <-> H+ + Acetyl-CoA + L-Lactate in the cytosol. rxn03798 (EC 2.8.3.1, 2.8.3.8), encoded by QNRV01000015_1_21 or QNRV01000003_1_64.
- H+ + Acetyl-CoA + 3-Hydroxy-5-oxohexanoate <-> Acetate + 3-Hydroxy-5-oxohexanoyl-CoA in the cytosol. 3-hydroxy-5-oxohexanoyl-CoA:acetate CoA-transferase (EC 2.8.3.1, 2.8.3.8), encoded by QNRV01000015_1_21.
- Acetate + Acyl-CoA -> H+ + Acetyl-CoA + Alkanate in the cytosol. Acyl-CoA:acetate CoA-transferase (EC 2.8.3.1, 2.8.3.8), encoded by QNRV01000015_1_21.
- Acetyl-CoA + Hexanoate <-> Acetate + Hexanoyl-CoA in the cytosol. Acetyl-CoA:hexanoate-CoA transferase (EC 2.8.3.1, 2.8.3.8), encoded by QNRV01000015_1_21.
- Glutaconyl-1-CoA -> CO2 + Crotonyl-CoA in the cytosol. Glutaconyl-1-CoA carboxy-lyase (EC 1.3.8.6), encoded by QNRV01000015_1_13.

Genes: QNRV01000015_1_21, QNRV01000003_1_64, QNRV01000015_1_13